Transport, Inner Membrane in an organism or community that the file does not name
Subsystem of GCF_020709335.1 (pascalaldo/bigg_models_data), a genome-scale metabolic model of an organism or community that the file does not name. It holds 54 reactions and 62 genes.
The model file names no subsystems; reactions are grouped by the subsystem or pathway that their identifiers have in BiGG, VMH, KEGG or MetaCyc, so a group may be only a fragment of its pathway.

1. 1,2 diacylglycerol transport via flipping (periplasm to cytoplasm, n-C16:0) (12DGR160tipp)
   1,2-Diacyl-sn-glycerol (dihexadecanoyl, n-C16:0) [periplasm] → 1,2-Diacyl-sn-glycerol (dihexadecanoyl, n-C16:0) [cytosol]

2. Acetaldehyde reversible transport (periplasm) (ACALDtpp)
   Acetaldehyde [periplasm] ⇌ Acetaldehyde [cytosol]
   Genes: none (spontaneous)

3. Adenine transport via proton symport (reversible) (periplasm) (ADEt2rpp)
   Adenine [periplasm] + H+ [periplasm] → Adenine [cytosol] + H+ [cytosol]
   Genes: CLOINNGCF_020709335_02055

4. AEP transport via ABC system periplasm (AEPabcpp)
   2-Aminoethylphosphonate [periplasm] + ATP [cytosol] + H2O [cytosol] → 2-Aminoethylphosphonate [cytosol] + ADP [cytosol] + H+ [cytosol] + Phosphate [cytosol]
   Genes: CLOINNGCF_020709335_17945 or (CLOINNGCF_020709335_06390 and CLOINNGCF_020709335_06395 and CLOINNGCF_020709335_19235)

5. Quorum signal AI-2 exporter (AI2tpp)
   (2R,4S)-2-methyl-2,3,3,4-tetrahydroxytetrahydrofuran [cytosol] → (2R,4S)-2-methyl-2,3,3,4-tetrahydroxytetrahydrofuran [periplasm]
   Genes: CLOINNGCF_020709335_18435

6. D-alanyl-D-alanine (DalaDala) transport via ABC system (periplasm) (ALAALAabcpp)
   D-Alanyl-D-alanine [periplasm] + ATP [cytosol] + H2O [cytosol] → ADP [cytosol] + D-Alanyl-D-alanine [cytosol] + H+ [cytosol] + Phosphate [cytosol]
   Genes: CLOINNGCF_020709335_15490 or CLOINNGCF_020709335_15495 or (CLOINNGCF_020709335_15490 and CLOINNGCF_020709335_15495)

7. L-aspartate transport via ABC system (periplasm) (ASPabcpp), EC 3.6.3.21
   L-Aspartate [periplasm] + ATP [cytosol] + H2O [cytosol] → ADP [cytosol] + L-Aspartate [cytosol] + H+ [cytosol] + Phosphate [cytosol]
   Genes: CLOINNGCF_020709335_12605

8. L-aspartate uptake via facillitated diffusion (ASPtpp)
   L-Aspartate [periplasm] ⇌ L-Aspartate [cytosol]

9. Succinate:aspartate antiporter (periplasm) (SUCASPtpp)
   L-Aspartate [periplasm] + Succinate [cytosol] ⇌ L-Aspartate [cytosol] + Succinate [periplasm]
   Genes: CLOINNGCF_020709335_04345

10. Succinate:fumarate antiporter (periplasm) (SUCFUMtpp)
   Fumarate [periplasm] + Succinate [cytosol] ⇌ Fumarate [cytosol] + Succinate [periplasm]
   Genes: CLOINNGCF_020709335_04345

11. Succinate:malate antiporter (periplasm) (SUCMALtpp)
   L-Malate [periplasm] + Succinate [cytosol] ⇌ L-Malate [cytosol] + Succinate [periplasm]
   Genes: CLOINNGCF_020709335_04345

12. Calcium transport via ABC system (periplasm) (CA2abcpp), EC 3.6.3.8
   ATP [cytosol] + Calcium [periplasm] + H2O [cytosol] → ADP [cytosol] + Calcium [cytosol] + H+ [cytosol] + Phosphate [cytosol]
   Genes: CLOINNGCF_020709335_07040

13. Cellobiose transport via PEPPyr PTS (CELBpts)
   Cellobiose [extracellular space] + Phosphoenolpyruvate [cytosol] → 6-Phospho-beta-D-glucosyl-(1,4)-D-glucose [cytosol] + Pyruvate [cytosol]
   Genes: CLOINNGCF_020709335_10160 or (CLOINNGCF_020709335_04510 and CLOINNGCF_020709335_15520) or (CLOINNGCF_020709335_06790 and CLOINNGCF_020709335_06800) or (CLOINNGCF_020709335_04510 and CLOINNGCF_020709335_10210 and CLOINNGCF_020709335_15520) or (CLOINNGCF_020709335_04510 and CLOINNGCF_020709335_10210 and CLOINNGCF_020709335_10215 and CLOINNGCF_020709335_15520) or (CLOINNGCF_020709335_04510 and CLOINNGCF_020709335_12545 and CLOINNGCF_020709335_15520 and CLOINNGCF_020709335_17965) or (CLOINNGCF_020709335_04510 and CLOINNGCF_020709335_06790 and CLOINNGCF_020709335_09915 and CLOINNGCF_020709335_10210 and CLOINNGCF_020709335_15520)

14. CO2 transporter via diffusion (periplasm) (CO2tpp)
   CO2 [periplasm] ⇌ CO2 [cytosol]
   Genes: none (spontaneous)

15. Co transport via diffusion (periplasm to cytosol) (Cotpp)
   Carbon monoxide [periplasm] ⇌ Carbon monoxide [cytosol]
   Genes: none (spontaneous)

16. D-alanine transport via ABC peptide transporter (DALAabcpp)
   D-Alanine [periplasm] + ATP [cytosol] + H2O [cytosol] → ADP [cytosol] + D-Alanine [cytosol] + H+ [cytosol] + Phosphate [cytosol]
   Genes: CLOINNGCF_020709335_05325

17. FAD transporter, periplasm (FADt)
   FAD [cytosol] → FAD [periplasm]
   Genes: CLOINNGCF_020709335_02505

18. Formaldehyde transport via diffusion (periplasm) (FALDtpp)
   Formaldehyde [periplasm] ⇌ Formaldehyde [cytosol]
   Genes: none (spontaneous)

19. Iron (II) transport via ABC system (GTP) (periplasm) (FE2Gabcpp)
   Fe2+ [periplasm] + GTP [cytosol] + H2O [cytosol] → Fe2+ [cytosol] + GDP [cytosol] + H+ [cytosol] + Phosphate [cytosol]
   Genes: CLOINNGCF_020709335_01325 or CLOINNGCF_020709335_16430

20. Iron (III) transport via ABC system (GTP) (periplasm) (FE3Gabcpp)
   Iron (Fe3+) [periplasm] + GTP [cytosol] + H2O [cytosol] → Iron (Fe3+) [cytosol] + GDP [cytosol] + H+ [cytosol] + Phosphate [cytosol]
   Genes: CLOINNGCF_020709335_16430

21. FMN transporter, periplasm (FMNt)
   FMN C17H19N4O9P [cytosol] → FMN C17H19N4O9P [periplasm]
   Genes: CLOINNGCF_020709335_02505

22. Fructose transport via PEP:Pyr PTS (f6p generating) (periplasm) (FRUpts2pp)
   D-Fructose [periplasm] + Phosphoenolpyruvate [cytosol] → D-Fructose 6-phosphate [cytosol] + Pyruvate [cytosol]
   Genes: (CLOINNGCF_020709335_01725 and CLOINNGCF_020709335_13270) or (CLOINNGCF_020709335_13270 and CLOINNGCF_020709335_19500) or (CLOINNGCF_020709335_19500 and CLOINNGCF_020709335_20510)

23. D-fructose transport via PEP:Pyr PTS (periplasm) (FRUptspp)
   D-Fructose [periplasm] + Phosphoenolpyruvate [cytosol] → D-Fructose 1-phosphate [cytosol] + Pyruvate [cytosol]
   Genes: CLOINNGCF_020709335_05425

24. Fumarate transport via proton symport (3 H) (periplasm) (FUMt2_3pp)
   Fumarate [periplasm] + 3 H+ [periplasm] → Fumarate [cytosol] + 3 H+ [cytosol]
   Genes: CLOINNGCF_020709335_04345

25. D-galactose transport via ABC system (periplasm) (GALabcpp), EC 3.6.3.17
   ATP [cytosol] + D-Galactose [periplasm] + H2O [cytosol] → ADP [cytosol] + D-Galactose [cytosol] + H+ [cytosol] + Phosphate [cytosol]
   Genes: CLOINNGCF_020709335_11330 or CLOINNGCF_020709335_11335 or (CLOINNGCF_020709335_11330 and CLOINNGCF_020709335_11335) or (CLOINNGCF_020709335_11330 and CLOINNGCF_020709335_13620)

26. D-glucose transport via ABC system (periplasm) (GLCabcpp), EC 3.6.3.17
   ATP [cytosol] + D-Glucose [periplasm] + H2O [cytosol] → ADP [cytosol] + D-Glucose [cytosol] + H+ [cytosol] + Phosphate [cytosol]
   Genes: CLOINNGCF_020709335_06390 or CLOINNGCF_020709335_11330 or CLOINNGCF_020709335_11335 or (CLOINNGCF_020709335_11330 and CLOINNGCF_020709335_11335) or (CLOINNGCF_020709335_11330 and CLOINNGCF_020709335_13620)

27. D-glucose transport via PEP:Pyr PTS (periplasm) (GLCptspp)
   D-Glucose [periplasm] + Phosphoenolpyruvate [cytosol] → D-Glucose 6-phosphate [cytosol] + Pyruvate [cytosol]
   Genes: CLOINNGCF_020709335_10150 or (CLOINNGCF_020709335_01725 and CLOINNGCF_020709335_13270) or (CLOINNGCF_020709335_13270 and CLOINNGCF_020709335_19500) or (CLOINNGCF_020709335_19500 and CLOINNGCF_020709335_20510)

28. Glycerol transport via channel (periplasm) (GLYCtpp)
   Glycerol [cytosol] ⇌ Glycerol [periplasm]
   Genes: none (spontaneous)

29. Guanine transport in via proton symport (periplasm) (GUAt2pp)
   Guanine [periplasm] + H+ [periplasm] → Guanine [cytosol] + H+ [cytosol]
   Genes: CLOINNGCF_020709335_10590

30. H2O transport via diffusion (periplasm) (H2Otpp)
   H2O [periplasm] ⇌ H2O [cytosol]
   Genes: none (spontaneous)

31. Hydrogen transport diffusion (periplasm) (H2tpp)
   Hydrogen [periplasm] ⇌ Hydrogen [cytosol]
   Genes: none (spontaneous)

32. H+/K+ gastric/non-gastric P-ATPase and ABC ATPase (periplasm) (HKtpp), EC 3.6.3.10, 3.6.3.12
   ATP [cytosol] + H2O [cytosol] + Potassium [periplasm] → ADP [cytosol] + H+ [periplasm] + Potassium [cytosol] + Phosphate [cytosol]
   Genes: CLOINNGCF_020709335_07420 and CLOINNGCF_020709335_07425

33. Hypoxanthine transport in via proton symport (periplasm) (HXANt2pp)
   H+ [periplasm] + Hypoxanthine [periplasm] → H+ [cytosol] + Hypoxanthine [cytosol]
   Genes: CLOINNGCF_020709335_10590

34. Hypoxanthine transport (periplasm) (HYXNtpp)
   Hypoxanthine [periplasm] ⇌ Hypoxanthine [cytosol]

35. 2-O-alpha-mannosyl-D-glycerate transport via PEP:Pyr PTS (periplasm) (MANGLYCptspp)
   2(alpha-D-Mannosyl)-D-glycerate [periplasm] + Phosphoenolpyruvate [cytosol] → 2(alpha-D-Mannosyl-6-phosphate)-D-glycerate [cytosol] + Pyruvate [cytosol]
   Genes: CLOINNGCF_020709335_05415

36. Magnesium transport in via proton symport (periplasm) (MGt2pp)
   H+ [periplasm] + Magnesium [periplasm] → H+ [cytosol] + Magnesium [cytosol]
   Genes: CLOINNGCF_020709335_07485

37. Manganese transport in via permease (no H+) (MN2tipp)
   Manganese [cytosol] → Manganese [periplasm]
   Genes: CLOINNGCF_020709335_10815

38. Mannitol transport via PEP:Pyr PTS (periplasm) (MNLptspp)
   D-Mannitol [periplasm] + Phosphoenolpyruvate [cytosol] → D-Mannitol 1-phosphate [cytosol] + Pyruvate [cytosol]
   Genes: CLOINNGCF_020709335_10260 or (CLOINNGCF_020709335_09525 and CLOINNGCF_020709335_09530) or (CLOINNGCF_020709335_10905 and CLOINNGCF_020709335_15440)

39. Phosphatidate transport via ABC system (n-C16:0, periplasm) (PA160abcpp)
   ATP [cytosol] + H2O [cytosol] + 1,2-dihexadecanoyl-sn-glycerol 3-phosphate [cytosol] → ADP [cytosol] + H+ [cytosol] + 1,2-dihexadecanoyl-sn-glycerol 3-phosphate [periplasm] + Phosphate [cytosol]
   Genes: CLOINNGCF_020709335_00065 or CLOINNGCF_020709335_02780 or CLOINNGCF_020709335_12010

40. Phosphatidylglycerol transport via ABC system (n-C16:0, periplasm) (PG160abcpp)
   ATP [cytosol] + H2O [cytosol] + Phosphatidylglycerol (dihexadecanoyl, n-C16:0) [cytosol] → ADP [cytosol] + H+ [cytosol] + Phosphatidylglycerol (dihexadecanoyl, n-C16:0) [periplasm] + Phosphate [cytosol]
   Genes: CLOINNGCF_020709335_00065 or CLOINNGCF_020709335_02780 or CLOINNGCF_020709335_12010

41. Phosphatidylglycerophosphate transport via ABC system (n-C16:0, periplasm) (PGP160abcpp)
   ATP [cytosol] + H2O [cytosol] + Phosphatidylglycerophosphate (dihexadecanoyl, n-C16:0) [cytosol] → ADP [cytosol] + H+ [cytosol] + Phosphatidylglycerophosphate (dihexadecanoyl, n-C16:0) [periplasm] + Phosphate [cytosol]
   Genes: CLOINNGCF_020709335_00065 or CLOINNGCF_020709335_02780 or CLOINNGCF_020709335_12010

42. L-Prolinylglycine (Pro-Gly) transport via ABC system (periplasm) (PROGLYabcpp)
   ATP [cytosol] + H2O [cytosol] + L-Prolinylglycine [periplasm] → ADP [cytosol] + H+ [cytosol] + Phosphate [cytosol] + L-Prolinylglycine [cytosol]
   Genes: CLOINNGCF_020709335_15490 or CLOINNGCF_020709335_15495 or (CLOINNGCF_020709335_15490 and CLOINNGCF_020709335_15495)

43. R 3 Hydroxy acid transport diffusion C101   periplasm (RHA101tpp)
   3 Hydroxy 4Z decenic acid [periplasm] ⇌ 3 Hydroxy 4Z decenic acid [cytosol]

44. R 3 Hydroxy acid transport diffusion C120   periplasm (RHA120tpp)
   3 Hydroxydodecanoic acid [periplasm] ⇌ 3 Hydroxydodecanoic acid [cytosol]

45. Chromate transport via ABC system (periplasm) (CRO4abcpp)
   ATP [cytosol] + Chromate [periplasm] + H2O [cytosol] → ADP [cytosol] + Chromate [cytosol] + H+ [cytosol] + Phosphate [cytosol]
   Genes: CLOINNGCF_020709335_10930 or CLOINNGCF_020709335_19230

46. Chromate transport out via proton antiport (cytoplasm to periplasm) (CRO4t3pp)
   Chromate [cytosol] + H+ [periplasm] → Chromate [periplasm] + H+ [cytosol]
   Genes: CLOINNGCF_020709335_13700

47. L-cysteine export via ABC system (cytoplasm to periplasm) (CYSabc2pp), EC 3.6.3.21
   ATP [cytosol] + L-Cysteine [cytosol] + H2O [cytosol] → ADP [cytosol] + L-Cysteine [periplasm] + H+ [cytosol] + Phosphate [cytosol]
   Genes: CLOINNGCF_020709335_01680

48. L-cysteine uptake via ABC system (periplasm) (CYSabcpp), EC 3.6.3.21
   ATP [cytosol] + L-Cysteine [periplasm] + H2O [cytosol] → ADP [cytosol] + L-Cysteine [cytosol] + H+ [cytosol] + Phosphate [cytosol]
   Genes: CLOINNGCF_020709335_06890 or CLOINNGCF_020709335_14855

49. L-cysteine export via facilitated transport (CYStpp)
   L-Cysteine [cytosol] → L-Cysteine [periplasm]
   Genes: CLOINNGCF_020709335_20775 or CLOINNGCF_020709335_21595

50. Glutathione export via ABC system (cytoplasm to periplasm) (GTHRDabc2pp)
   ATP [cytosol] + Reduced glutathione [cytosol] + H2O [cytosol] → ADP [cytosol] + Reduced glutathione [periplasm] + H+ [cytosol] + Phosphate [cytosol]
   Genes: CLOINNGCF_020709335_01680 or CLOINNGCF_020709335_07555

51. Reduced glutathione via ABC system (periplasm) (GTHRDabcpp)
   ATP [cytosol] + Reduced glutathione [periplasm] + H2O [cytosol] → ADP [cytosol] + Reduced glutathione [cytosol] + H+ [cytosol] + Phosphate [cytosol]
   Genes: CLOINNGCF_020709335_15500

52. L-valine transport via ABC system (periplasm) (VALabcpp)
   ATP [cytosol] + H2O [cytosol] + L-Valine [periplasm] → ADP [cytosol] + H+ [cytosol] + Phosphate [cytosol] + L-Valine [cytosol]
   Genes: CLOINNGCF_020709335_05320 or CLOINNGCF_020709335_05325 or (CLOINNGCF_020709335_05110 and CLOINNGCF_020709335_05325) or (CLOINNGCF_020709335_05310 and CLOINNGCF_020709335_05320) or (CLOINNGCF_020709335_05320 and CLOINNGCF_020709335_05325) or (CLOINNGCF_020709335_05310 and CLOINNGCF_020709335_05320 and CLOINNGCF_020709335_05325)

53. L-valine transport out via proton antiport (periplasm) (VALt3pp)
   H+ [periplasm] + L-Valine [cytosol] → H+ [cytosol] + L-Valine [periplasm]
   Genes: CLOINNGCF_020709335_15360

54. L-valine reversible transport via proton symport (periplasm) (VALt2rpp)
   H+ [periplasm] + L-Valine [periplasm] → H+ [cytosol] + L-Valine [cytosol]
   Genes: CLOINNGCF_020709335_15360